One subsystem of gaz_fluxes_update (AzizBenA/iABA974_SoF1_GEM), a genome-scale metabolic model of an organism or community that the file does not name: 57 reactions and 61 genes.
The model file names no subsystems; reactions are grouped by the subsystem or pathway that their identifiers have in BiGG, VMH, KEGG or MetaCyc, so a group may be only a fragment of its pathway.

1. Arsenate reductase, EC 1.20.4.1
   Arsenate + 2 Reduced glutathione + 2 H+ -> Arsenite + Oxidized glutathione + H2O  (cytosol)
   Genes: AAFOLC_03490 or AAFOLC_03810
   MetaNetX MNXR96113

2. Calcium (Ca+2) transport out via proton antiport (periplasm)
   Calcium [cytosol] + H+ [periplasm] -> Calcium [periplasm] + H+ [cytosol]
   Genes: AAFOLC_10955
   MetaNetX MNXR96437

3. Copper (Cu+2) ABC transporter (periplasm), EC 3.6.3.4
   ATP [cytosol] + Copper [cytosol] + H2O [cytosol] -> ADP [cytosol] + Copper [periplasm] + H+ [cytosol] + Phosphate [cytosol]
   Genes: AAFOLC_00825 or AAFOLC_21225
   Rhea 10376, 10377; MetaNetX MNXR96950

4. FMNH2-dependent monooxygenase (methanesulfonate), EC 1.14.14.34, 1.14.14.5
   Reduced FMN + Methanesulfonate + O2 -> Formaldehyde + FMN + H2O + H+ + Sulfite  (cytosol)
   Rhea 29307, 29308; KEGG R10206; MetaNetX MNXR99487

5. Iron transport from ferric-dicitrate via ABC system (periplasm)
   ATP [cytosol] + Fe(III)dicitrate [periplasm] + H2O [cytosol] -> ADP [cytosol] + 2 Citrate [cytosol] + Iron (Fe3+) [cytosol] + H+ [cytosol] + Phosphate [cytosol]
   MetaNetX MNXR99508

6. Fe-enterobactin transport via ABC system (periplasm), EC 3.6.3.34
   ATP [cytosol] + Fe-enterobactin [periplasm] + H2O [cytosol] -> ADP [cytosol] + Fe-enterobactin [cytosol] + H+ [cytosol] + Phosphate [cytosol]
   MetaNetX MNXR99546

7. Fe-enterobactin reduction (Fe(III)-unloading)
   2 Fe-enterobactin + Reduced riboflavin -> 2 Enterochelin + 2 Fe2+ + 2 H+ + Riboflavin  (cytosol)
   MetaNetX MNXR99545

8. Iron (Fe+2) transport out via proton antiport (periplasm)
   Fe2+ [cytosol] + H+ [periplasm] -> Fe2+ [periplasm] + H+ [cytosol]
   Genes: AAFOLC_04330
   Rhea 29439, 29440; MetaNetX MNXR99506

9. Iron (II) transport via ABC system (periplasm)
   ATP [cytosol] + Fe2+ [periplasm] + H2O [cytosol] -> ADP [cytosol] + Fe2+ [cytosol] + H+ [cytosol] + Phosphate [cytosol]
   Genes: AAFOLC_02075 and AAFOLC_02080 and AAFOLC_02085 and AAFOLC_02090
   MetaNetX MNXR99504

10. Ferroxidase, EC 1.16.3.1
   4 Fe2+ + 4 H+ + O2 -> 4 Iron (Fe3+) + 2 H2O  (cytosol)
   Genes: AAFOLC_05550
   Rhea 11148, 11149; KEGG R00078; MetaNetX MNXR99561

11. Iron (II) transport in via proton symport (periplasm)
   Fe2+ [periplasm] + H+ [periplasm] -> Fe2+ [cytosol] + H+ [cytosol]
   Genes: AAFOLC_04380
   Rhea 29579, 29580; MetaNetX MNXR99501

12. Ferroxidase, EC 1.16.3.1
   4 Fe2+ + 4 H+ + O2 -> 4 Iron (Fe3+) + 2 H2O  (periplasm)
   Genes: AAFOLC_14520
   Rhea 11148, 11149; KEGG R00078; MetaNetX MNXR99561

13. Iron (III) transport via ABC system (periplasm to cytoplasm), EC 3.6.3.30
   ATP [cytosol] + Iron (Fe3+) [periplasm] + H2O [cytosol] -> ADP [cytosol] + Iron (Fe3+) [cytosol] + H+ [cytosol] + Phosphate [cytosol]
   Genes: AAFOLC_15655 or (AAFOLC_14510 and AAFOLC_15655) or (AAFOLC_14510 and AAFOLC_14515 and AAFOLC_15655)
   Rhea 12332, 12333; MetaNetX MNXR99525

14. Enterochelin transport (secretion periplasm)
   Enterochelin [periplasm] + H+ [periplasm] -> Enterochelin [extracellular space] + H+ [cytosol]
   MetaNetX MNXR99548

15. Mercury (Hg+2) ABC transporter (periplasm)
   ATP [cytosol] + H2O [cytosol] + Mercury charged 2 [cytosol] -> ADP [cytosol] + H+ [cytosol] + Mercury charged 2 [periplasm] + Phosphate [cytosol]
   Genes: AAFOLC_00825
   MetaNetX MNXR100623

16. Mercury (Hg+2) transport out via proton antiport (periplasm)
   H+ [periplasm] + Mercury charged 2 [cytosol] -> H+ [cytosol] + Mercury charged 2 [periplasm]
   Genes: AAFOLC_04330
   MetaNetX MNXR100624

17. Magnesium (+2) transport in via diffusion
   Magnesium [periplasm] -> Magnesium [cytosol]
   Genes: AAFOLC_09525 or AAFOLC_16170
   Rhea 29827, 29828; MetaNetX MNXR101507

18. Magnesium (Mg+2) ABC transporter (ubtake, periplasm), EC 3.6.3.2
   ATP [cytosol] + H2O [cytosol] + Magnesium [periplasm] -> ADP [cytosol] + H+ [cytosol] + Magnesium [cytosol] + Phosphate [cytosol]
   Genes: AAFOLC_10735 or (AAFOLC_00625 and AAFOLC_17185)
   Rhea 10260, 10261; MetaNetX MNXR101505

19. Molybdate transport via ABC system (periplasm), EC 3.6.3.29
   ATP [cytosol] + H2O [cytosol] + Molybdate [periplasm] -> ADP [cytosol] + H+ [cytosol] + Molybdate [cytosol] + Phosphate [cytosol]
   Genes: AAFOLC_07500 or AAFOLC_09745 or AAFOLC_18160 or AAFOLC_18175 or (AAFOLC_07500 and AAFOLC_18160) or (AAFOLC_09745 and AAFOLC_09750 and AAFOLC_09755) or (AAFOLC_18160 and AAFOLC_18165 and AAFOLC_18170 and AAFOLC_18175)
   Rhea 22020, 22021; MetaNetX MNXR101689

20. Sodium proton antiporter (H:NA is 2) (periplasm)
   2 H+ [periplasm] + Sodium [cytosol] -> 2 H+ [cytosol] + Sodium [periplasm]
   Genes: AAFOLC_20700
   Rhea 29251, 29252; MetaNetX MNXR101915

21. Sodium transport out via proton antiport (cytoplasm to periplasm)
   H+ [periplasm] + Sodium [cytosol] -> H+ [cytosol] + Sodium [periplasm]
   Genes: AAFOLC_00740 or AAFOLC_10955
   Rhea 29419, 29420; MetaNetX MNXR101803

22. Ammonia reversible transport (periplasm)
   Ammonium [periplasm] <-> Ammonium [cytosol]
   Genes: AAFOLC_00880 (can also be spontaneous)
   Rhea 28747, 28748; MetaNetX MNXR101950

23. O2 transport via diffusion (periplasm)
   O2 [periplasm] <-> O2 [cytosol]
   Genes: none (spontaneous)
   MetaNetX MNXR102090

24. Phosphate transport via ABC system (uptake, periplasm), EC 3.6.3.27
   ATP [cytosol] + H2O [cytosol] + Phosphate [periplasm] -> ADP [cytosol] + H+ [cytosol] + 2 Phosphate [cytosol]
   Genes: AAFOLC_16485 or (AAFOLC_05170 and AAFOLC_05180 and AAFOLC_05185) or (AAFOLC_05170 and AAFOLC_05175 and AAFOLC_05180 and AAFOLC_05185)
   Rhea 24440, 24441; MetaNetX MNXR102870

25. Salmochelin S4 Fe III transport via ABC system periplasm
   ATP [cytosol] + H2O [cytosol] + Salmochelin-S4-Fe-III [periplasm] -> ADP [cytosol] + H+ [cytosol] + Phosphate [cytosol] + Salmochelin-S4-Fe-III [cytosol]
   MetaNetX MNXR104256

26. Salmochelin S4 Fe III reduction Fe III unloading
   FADH2 + 2 Salmochelin-S4-Fe-III -> FAD + 2 Fe2+ + 2 H+ + 2 Salmochelin-S4  (cytosol)
   MetaNetX MNXR104253

27. Salmochelin S4 transport secretion periplasm
   H+ [periplasm] + Salmochelin-S4 [periplasm] -> H+ [cytosol] + Salmochelin-S4 [extracellular space]
   MetaNetX MNXR104261

28. Selenite transport via diffusion, cytosol
   Selenite [extracellular space] <-> Selenite [cytosol]
   Rhea 34891, 34892; MetaNetX MNXR104325

29. Selenatenate transport via ABC system (periplasm)
   ATP [cytosol] + H2O [cytosol] + Selenate [periplasm] -> ADP [cytosol] + H+ [cytosol] + Phosphate [cytosol] + Selenate [cytosol]
   Genes: AAFOLC_18160 or (AAFOLC_11255 and AAFOLC_13370) or (AAFOLC_18165 and AAFOLC_18175) or (AAFOLC_01820 and AAFOLC_19670 and AAFOLC_19675)

30. Selenate transport via proton symport (periplasm)
   2 H+ [periplasm] + Selenate [periplasm] -> 2 H+ [cytosol] + Selenate [cytosol]
   Genes: AAFOLC_07500
   MetaNetX MNXR104328

31. Selenite ABC transporter (periplasm)
   ATP [cytosol] + H2O [cytosol] + Selenite [periplasm] -> ADP [cytosol] + H+ [cytosol] + Phosphate [cytosol] + Selenite [cytosol]
   Genes: AAFOLC_18160

32. Selenite transport via proton symport (periplasm)
   H+ [periplasm] + Selenite [periplasm] -> H+ [cytosol] + Selenite [cytosol]
   Genes: AAFOLC_07500
   MetaNetX MNXR104445

33. Sulfate transport in via proton symport (periplasm to cytoplasm)
   H+ [periplasm] + Sulfate [periplasm] -> H+ [cytosol] + Sulfate [cytosol]
   Genes: AAFOLC_09845
   Rhea 28574, 28575; MetaNetX MNXR104466

34. Hydrogen sulfide oxidation
   Hydrogen sulfide + 2 O2 <-> 2 H+ + Sulfate  (cytosol)
   MetaNetX MNXR100493

35. Sulfate transport via ABC system (periplasm), EC 3.6.3.25
   ATP [cytosol] + H2O [cytosol] + Sulfate [periplasm] -> ADP [cytosol] + H+ [cytosol] + Phosphate [cytosol] + Sulfate [cytosol]
   Genes: AAFOLC_02605 or AAFOLC_07500 or AAFOLC_18160 or AAFOLC_18175 or (AAFOLC_07500 and AAFOLC_18160) or (AAFOLC_18165 and AAFOLC_18175) or (AAFOLC_09745 and AAFOLC_09750 and AAFOLC_09755) or (AAFOLC_18160 and AAFOLC_18165 and AAFOLC_18170 and AAFOLC_18175)
   Rhea 10192, 10193; MetaNetX MNXR104655

36. Thiosulfate transport via ABC system (periplasm), EC 3.6.3.25
   ATP [cytosol] + H2O [cytosol] + Thiosulfate [periplasm] -> ADP [cytosol] + H+ [cytosol] + Phosphate [cytosol] + Thiosulfate [cytosol]
   Genes: AAFOLC_07500 or AAFOLC_18160 or AAFOLC_18175 or (AAFOLC_07500 and AAFOLC_18160) or (AAFOLC_18165 and AAFOLC_18175) or (AAFOLC_18160 and AAFOLC_18165 and AAFOLC_18170 and AAFOLC_18175)
   Rhea 29871, 29872; MetaNetX MNXR104964

37. Cadmium (Cd+2) ABC transporter (periplasm), EC 3.6.3.3, 3.6.3.46
   ATP [cytosol] + Cadmium [cytosol] + H2O [cytosol] -> ADP [cytosol] + Cadmium [periplasm] + H+ [cytosol] + Phosphate [cytosol]
   Genes: AAFOLC_00825
   Rhea 12132, 12133; MetaNetX MNXR96495

38. Cadmium (+2) transport in via permease (no H+)
   Cadmium [periplasm] -> Cadmium [cytosol]
   Rhea 28707, 28708; MetaNetX MNXR96499

39. Cadmium (Cd+2) transport out via proton antiport (periplasm)
   Cadmium [cytosol] + H+ [periplasm] -> Cadmium [periplasm] + H+ [cytosol]
   Genes: AAFOLC_04330 or AAFOLC_10860
   Rhea 28739, 28740; MetaNetX MNXR96497

40. Chloride transport out via proton antiport (2:1) (periplasm)
   2 Chloride [cytosol] + H+ [periplasm] -> 2 Chloride [periplasm] + H+ [cytosol]
   Genes: AAFOLC_07380
   Rhea 29567, 29568; MetaNetX MNXR96796

41. Chloride ion transport in via diffusion (periplasm)
   Chloride [periplasm] -> Chloride [cytosol]

42. Cobalt (Co+2) ABC transporter (periplasm)
   ATP [cytosol] + Co2+ [cytosol] + H2O [cytosol] -> ADP [cytosol] + Co2+ [periplasm] + H+ [cytosol] + Phosphate [cytosol]
   Genes: AAFOLC_00825 or (AAFOLC_00780 and AAFOLC_17405)
   Rhea 32779, 32780; MetaNetX MNXR96819

43. Cobalt transport in via permease (no H+)
   Co2+ [periplasm] -> Co2+ [cytosol]
   Genes: AAFOLC_09525
   Rhea 28578, 28579; MetaNetX MNXR96821

44. Cobalt (Co+2) transport out via proton antiport (periplasm)
   Co2+ [cytosol] + H+ [periplasm] -> Co2+ [periplasm] + H+ [cytosol]
   Genes: AAFOLC_04330 or AAFOLC_10860
   MetaNetX MNXR96820

45. Cobalt II transport via ABC system periplasm I
   ATP [cytosol] + Co2+ [periplasm] + H2O [cytosol] -> ADP [cytosol] + Co2+ [cytosol] + H+ [cytosol] + Phosphate [cytosol]
   Genes: AAFOLC_00780 or (AAFOLC_00780 and AAFOLC_17405)
   Rhea 32779, 32780; MetaNetX MNXR96862

46. Potassium ABC transporter (periplasm), EC 3.6.3.10, 3.6.3.12
   ATP [cytosol] + H2O [cytosol] + Potassium [periplasm] -> ADP [cytosol] + H+ [cytosol] + Potassium [cytosol] + Phosphate [cytosol]
   Genes: AAFOLC_19080 or (AAFOLC_19090 and AAFOLC_19095) or (AAFOLC_19085 and AAFOLC_19090 and AAFOLC_19095)
   Rhea 16777, 16778; MetaNetX MNXR100657

47. Potassium transport out via proton antiport (periplasm)
   H+ [periplasm] + Potassium [cytosol] -> H+ [cytosol] + Potassium [periplasm]
   Genes: AAFOLC_00665 or AAFOLC_00740 or AAFOLC_10955 or AAFOLC_12935 or AAFOLC_13150 or AAFOLC_16710
   Rhea 29467, 29468; MetaNetX MNXR100939

48. Potassium transport in via proton symport (periplasm)
   H+ [periplasm] + Potassium [periplasm] -> H+ [cytosol] + Potassium [cytosol]
   Genes: AAFOLC_05870 or AAFOLC_15050 or (AAFOLC_15050 and AAFOLC_21205)
   Rhea 28490, 28491; MetaNetX MNXR100951

49. Manganese (Mn+2) transport out via proton antiport (periplasm)
   H+ [periplasm] + Manganese [cytosol] -> H+ [cytosol] + Manganese [periplasm]
   Genes: AAFOLC_04330 or AAFOLC_10860
   MetaNetX MNXR101669

50. Manganese Mn2 transport via ABC system periplasm, EC 3.6.3.35
   ATP [cytosol] + H2O [cytosol] + Manganese [periplasm] -> ADP [cytosol] + H+ [cytosol] + Manganese [cytosol] + Phosphate [cytosol]
   Genes: (AAFOLC_10995 and AAFOLC_11005) or (AAFOLC_02075 and AAFOLC_02080 and AAFOLC_02085) or (AAFOLC_02075 and AAFOLC_02080 and AAFOLC_02085 and AAFOLC_02090)
   Rhea 17365, 17366; MetaNetX MNXR101680

51. Nickle (Ni+2) ABC transporter (periplasm), EC 3.6.3.24
   ATP [cytosol] + H2O [cytosol] + Nickel [cytosol] -> ADP [cytosol] + H+ [cytosol] + Nickel [periplasm] + Phosphate [cytosol]
   Genes: AAFOLC_00825
   Rhea 15557, 15558; MetaNetX MNXR101955

52. Nickel (+2) transport in via permease (no H+)
   Nickel [periplasm] -> Nickel [cytosol]
   Genes: AAFOLC_09525
   Rhea 29831, 29832; MetaNetX MNXR101958

53. Nickle (Ni+2) transport out via proton antiport (periplasm)
   H+ [periplasm] + Nickel [cytosol] -> H+ [cytosol] + Nickel [periplasm]
   Genes: AAFOLC_04330 or AAFOLC_10860
   MetaNetX MNXR101956

54. Nickel transport via ABC system (uptake, periplasm), EC 3.6.3.24
   ATP [cytosol] + H2O [cytosol] + Nickel [periplasm] -> ADP [cytosol] + H+ [cytosol] + Nickel [cytosol] + Phosphate [cytosol]
   Genes: AAFOLC_17405 or (AAFOLC_00780 and AAFOLC_17405)
   Rhea 15557, 15558; MetaNetX MNXR101959

55. Zinc (Zn+2) ABC transporter, efflux (periplasm), EC 3.6.3.5
   ATP [cytosol] + H2O [cytosol] + Zinc [cytosol] -> ADP [cytosol] + H+ [cytosol] + Phosphate [cytosol] + Zinc [periplasm]
   Genes: AAFOLC_00825
   Rhea 20621, 20622; MetaNetX MNXR105277

56. Zinc transport in via permease (no H+)
   Zinc [periplasm] -> Zinc [cytosol]
   Rhea 29351, 29352; MetaNetX MNXR105280

57. Zinc (Zn+2) transport out via proton antiport (periplasm)
   H+ [periplasm] + Zinc [cytosol] -> H+ [cytosol] + Zinc [periplasm]
   Genes: AAFOLC_04330 or AAFOLC_10860
   Rhea 28839, 28840; MetaNetX MNXR105278

Genes: AAFOLC_03490, AAFOLC_03810, AAFOLC_10955, AAFOLC_00825, AAFOLC_04330, AAFOLC_10860, AAFOLC_07380, AAFOLC_00780, AAFOLC_17405, AAFOLC_09525, AAFOLC_21225, AAFOLC_02075, AAFOLC_02080, AAFOLC_02085, AAFOLC_02090, AAFOLC_04380, AAFOLC_15655, AAFOLC_14510, AAFOLC_14515, AAFOLC_05550, AAFOLC_14520, AAFOLC_19080, AAFOLC_19090, AAFOLC_19095, AAFOLC_19085, AAFOLC_05870, AAFOLC_15050, AAFOLC_21205, AAFOLC_00665, AAFOLC_00740, AAFOLC_12935, AAFOLC_13150, AAFOLC_16710, AAFOLC_16170, AAFOLC_10735, AAFOLC_00625, AAFOLC_17185, AAFOLC_10995, AAFOLC_11005, AAFOLC_07500, AAFOLC_09745, AAFOLC_18160, AAFOLC_18175, AAFOLC_09750, AAFOLC_09755, AAFOLC_18165, AAFOLC_18170, AAFOLC_20700, AAFOLC_00880, AAFOLC_16485, AAFOLC_05170, AAFOLC_05180, AAFOLC_05185, AAFOLC_05175, AAFOLC_11255, AAFOLC_13370, AAFOLC_01820, AAFOLC_19670, AAFOLC_19675, AAFOLC_09845, AAFOLC_02605

Subsystem: Inorganic Ion Transport and Metabolism